2702.527 (emmamglass/bacterialvaginosis_interactions): Nitrogen metabolism
Organism: Gardnerella vaginalis
3 reactions and 5 genes.
The model file names no subsystems; reactions are grouped by the subsystem or pathway that their identifiers have in BiGG, VMH, KEGG or MetaCyc, so a group may be only a fragment of its pathway.
Identifiers like gvg:HMPREF0421_20758 are KEGG genes, often of other species, which seem to stand in for this genome's matching genes.

reaction | equation | compartment | EC | gene rule | PMID
rxn01016_c: ATP:carbamate phosphotransferase | Carbamate + ATP <=> ADP + Carbamoylphosphate | cytosol | 2.7.2.2 | gvg:HMPREF0421_20758 or gvg:HMPREF0421_20757 or haxi:HAALTHF_04080n | -
rxn06874_c: reduced ferredoxin:dinitrogen oxidoreductase (ATP-hydrolysing) | N2 + 16 H2O + 16 ATP + 8 Reducedferredoxin <=> H2 + 16 ADP + 16 Phosphate + 2 NH3 + 6 H+ + 8 Oxidizedferredoxin | cytosol | 1.18.6.1 | cyp:PCC8801_1785 | -
rxn14028_c: ammonium-hydroxide:NADP+ oxidoreductase | Nitrite + 3 NADH + 4 H+ => NH4OH + H2O + 3 NAD | cytosol | 1.7.1.4 | mah:MEALZ_2286 | -

Genes: gvg:HMPREF0421_20758, gvg:HMPREF0421_20757, haxi:HAALTHF_04080n, cyp:PCC8801_1785, mah:MEALZ_2286